One subsystem of AOryzifermentans (Anna-cell/mimeco), a genome-scale metabolic model of an organism or community that the file does not name: 3 reactions and 2 genes.

1. ATP:L-homoserine O-phosphotransferase, EC 2.7.1.39
   ATP + L-Homoserine -> H+ + ADP + O-Phospho-L-homoserine  (cytosol)
   Genes: WP_006117496.1

2. O-phospho-L-homoserine phosphate-lyase (adding water;L-threonine-forming), EC 4.2.3.1
   H2O + O-Phospho-L-homoserine <-> Phosphate + L-Threonine  (cytosol)
   Genes: WP_006116529.1

3. O-Phospho-4-hydroxy-L-threonine phospho-lyase (adding water), EC 4.2.3.1
   H2O + 4-(Phosphonooxy)-threonine <-> Phosphate + 4-Hydroxy-L-threonine  (cytosol)
   Genes: WP_006116529.1

Genes: WP_006116529.1, WP_006117496.1

Subsystem: L-threonine biosynthesis